Fructose and mannose metabolism in Eggerthella sinensis
Subsystem of 242230.3 (emmamglass/ProbioticsAndWomensHealth), a genome-scale metabolic model of Eggerthella sinensis. It holds 7 reactions and 10 genes.
The model file names no subsystems; reactions are grouped by the subsystem or pathway that their identifiers have in BiGG, VMH, KEGG or MetaCyc, so a group may be only a fragment of its pathway.
Gene identifiers with a prefix, such as ele:Elen_1116, appear to be sequence matches in KEGG and can belong to other species.

- L-Rhamnulose 1-phosphate <=> L-Lactaldehyde + Glycerone-phosphate in the cytosol. L-Rhamnulose-1-phosphate lactaldehyde-lyase (EC 4.1.2.19), encoded by ele:Elen_1116.
- D-fructose-1-phosphate <=> Glycerone-phosphate + D-Glyceraldehyde in the cytosol. D-Fructose 1-phosphate D-glyceraldehyde-3-phosphate-lyase (EC 4.1.2.13), encoded by ele:Elen_1230 or ele:Elen_2983.
- Levan + H2O <=> D-Fructose in the cytosol. beta-D-Fructan fructohydrolase (EC 3.2.1.80), encoded by cpat:CLPA_c07400 or marf:CJ739_2575.
- D-Mannose1-phosphate + GTP => PPi + GDP-mannose in the cytosol. Mannose-1-Phosphate Guanylyltransferase (EC 2.7.7.13), encoded by ful:C4N20_04100.
- PPi + 6-O-phosphonato-beta-D-fructofuranose <=> Phosphate + H+ + 1,6-di-O-phosphonato-beta-D-fructofuranose in the cytosol. Diphosphate:Beta-D-Fructose-6-Phosphate 1-Phosphotransferase (EC 2.7.1.90), encoded by ele:Elen_2735.
- L-Fucose + NAD <=> L-Fucono-1,5-lactone + NADH + H+ in the cytosol. L-fucose:NAD+ 1-oxidoreductase (EC 1.1.1.122), encoded by lmoi:VV02_06950 or brk:CWS35_13255.
- D-Allose 6-phosphate <=> Allulose 6-phosphate in the cytosol. D-Allose-6-Phosphate Aldose-Ketose-Isomerase (EC 5.3.1.-), encoded by ele:Elen_1034.

Genes: ele:Elen_1116, cpat:CLPA_c07400, marf:CJ739_2575, ful:C4N20_04100, ele:Elen_1230, ele:Elen_2983, ele:Elen_2735, lmoi:VV02_06950, brk:CWS35_13255, ele:Elen_1034